Reactions with no subsystem in Lentilactobacillus curieae (part 1 of 2)
Subsystem of KBase model GCF_000785105.2, a genome-scale metabolic model of Lentilactobacillus curieae. It holds 230 reactions and 168 genes.

1. isohexadecanoyl-lipoteichoic acid synthesis (n=24), linked, unsubstituted, EC 2.7.8.12
   24 CDPglycerol + Diglucosyl-1,2 diisohexadecanoylglycerol <=> 24 CMP + 24 H+ + Isohexadecanoyllipoteichoic acid (n=24), linked, unsubstituted  (cytosol)
   Genes: PL11_RS09445

2. isohexadecanoyl-lipoteichoic acid synthesis (n=24), linked, glucose substituted, EC 2.4.1.52
   24 UDP-glucose + Isohexadecanoyllipoteichoic acid (n=24), linked, unsubstituted <=> 24 UDP + Isohexadecanoyllipoteichoic acid (n=24), linked, glucose substituted  (cytosol)
   Genes: PL11_RS02050

3. isohexadecanoyl-lipoteichoic acid synthesis (n=24), linked, N-acetylglucosamine substituted, EC 2.7.8.-
   24 UDP-N-acetylglucosamine + Isohexadecanoyllipoteichoic acid (n=24), linked, unsubstituted <=> 24 UDP + Isohexadecanoyllipoteichoic acid (n=24), linked, N-acetyl-D-glucosamine  (cytosol)
   Genes: PL11_RS07850

4. (S,S)-Butane-2,3-diol:NAD+ oxidoreductase
   NAD + (S,S)-2,3-Butanediol <=> NADH + H+ + (S)-Acetoin  (cytosol)
   Genes: PL11_RS02920 and PL11_RS04455

5. [Acyl-carrier-protein] acetyltransferase
   CoA + Myristoyl-ACP <=> Myristoyl-CoA + ACP  (cytosol)
   Genes: PL11_RS06800

6. myristoyl-glycerol-3-phosphate O-acyltransferase, EC 2.3.1.15
   Glycerol-3-phosphate + Myristoyl-CoA => CoA + 1-tetradecanoyl-sn-glycerol 3-phosphate  (cytosol)
   Genes: PL11_RS08970 and PL11_RS08890

7. myristoyl-1-acylglycerol-3-phosphate O-acyltransferase, EC 2.3.1.51
   H+ + Myristoyl-CoA + 1-tetradecanoyl-sn-glycerol 3-phosphate => CoA + 1,2-ditetradecanoyl-sn-glycerol 3-phosphate  (cytosol)
   Genes: PL11_RS09650

8. stearyl-ACP:[acyl-carrier-protein] transferase, EC 2.3.1.3
   CoA + H+ + Octodecanoyl-ACP <=> strcoa + ACP  (cytosol)
   Genes: PL11_RS06800

9. stearoyl-1-acylglycerol-3-phosphate O-acyltransferase, EC 2.3.1.51
   H+ + strcoa + 1-octadecanoyl-sn-glycerol 3-phosphate => CoA + 1,2-dioctadecanoyl-sn-glycerol 3-phosphate  (cytosol)
   Genes: PL11_RS09650

10. 13-methyl-tetra-decanoyl-ACP:[acyl-carrier-protein] transferase, EC 2.3.1.0
   CoA + 2 H+ + 13-methyl-tetra-decanoyl-ACP <=> fa3coa + ACP  (cytosol)
   Genes: PL11_RS06800

11. isopentadecanoyl-glycerol-3-phosphate O-acyltransferase, EC 2.3.1.15
   Glycerol-3-phosphate + fa3coa => CoA + 1-isopentadecanoyl-sn-glycerol 3-phosphate  (cytosol)
   Genes: PL11_RS08970 and PL11_RS08890

12. isopentadecanoyl-1-acylglycerol-3-phosphate O-acyltransferase, EC 2.3.1.51
   fa3coa + 1-isopentadecanoyl-sn-glycerol 3-phosphate => CoA + H+ + 1,2-diisopentadecanoyl-sn-glycerol 3-phosphate  (cytosol)
   Genes: PL11_RS09650

13. isopentadecanoyl-Diacylglycerol kinase, EC 2.7.1.107
   ATP + 1,2-Diisopentadecanoyl-sn-glycerol <=> ADP + 1,2-diisopentadecanoyl-sn-glycerol 3-phosphate  (cytosol)
   Genes: PL11_RS09410

14. isopentadecanoyl-phosphatidate cytidylyltransferase, EC 2.7.7.41
   CTP + 1,2-diisopentadecanoyl-sn-glycerol 3-phosphate <=> PPi + H+ + CDP-1,2-diisopentadecanoylglycerol  (cytosol)
   Genes: PL11_RS09595

15. isopentadecanoyl-CDPdiacylglycerol:sn-glycerol-3-phosphate 3-phosphatidyltransferase, EC 2.7.8.5
   Glycerol-3-phosphate + CDP-1,2-diisopentadecanoylglycerol <=> CMP + Diisopentadecanoylphosphatidylglycerophosphate  (cytosol)
   Genes: PL11_RS09915

16. 2-methylbutanoyl-CoA:[acyl-carrier-protein] transferase, EC 2.3.1.0
   2-Methylbutyryl-CoA + ACP <=> CoA + H+ + 2-methylbutyryl-ACP  (cytosol)
   Genes: PL11_RS06800

17. 4-methyl-3-oxo-hexanoyl-ACP:malonyl-[acyl-carrier-protein] C-acyltransferase (decarboxylating), EC 2.3.1.0
   Malonyl-acyl-carrierprotein- + 2-methylbutyryl-ACP => CO2 + ACP + 4-methyl-3-oxo-hexanoyl-ACP  (cytosol)
   Genes: PL11_RS06790 and PL11_RS06810

18. 2-methylpropionyl-CoA:[acyl-carrier-protein] transferase, EC 2.3.1.0
   Isobutyryl-CoA + ACP <=> CoA + H+ + isobutyryl-ACP  (cytosol)
   Genes: PL11_RS06800

19. 2-methylpropionyl-ACP:malonyl-[acyl-carrier-protein] C-acyltransferase (decarboxylating), EC 2.3.1.0
   Malonyl-acyl-carrierprotein- + isobutyryl-ACP => CO2 + ACP + 4-methyl-3-oxo-pentanoyl-ACP  (cytosol)
   Genes: PL11_RS06790 and PL11_RS06810

20. 14-methyl-hexa-decanoyl-ACP:[acyl-carrier-protein] transferase, EC 2.3.1.0
   CoA + 2 H+ + 14-methyl-hexa-decanoyl-ACP <=> fa12coa + ACP  (cytosol)
   Genes: PL11_RS06800

21. anteisoheptadecanoyl-1-acylglycerol-3-phosphate O-acyltransferase, EC 2.3.1.51
   fa12coa + 1-anteisoheptadecanoyl-sn-glycerol 3-phosphate => CoA + H+ + 1,2-dianteisoheptadecanoyl-sn-glycerol 3-phosphate  (cytosol)
   Genes: PL11_RS09650

22. anteisoheptadecanoyl-Diacylglycerol kinase, EC 2.7.1.107
   ATP + 1,2-Dianteisoheptadecanoyl-sn-glycerol <=> ADP + 1,2-dianteisoheptadecanoyl-sn-glycerol 3-phosphate  (cytosol)
   Genes: PL11_RS09410

23. anteisoheptadecanoyl-phosphatidate cytidylyltransferase, EC 2.7.7.41
   CTP + 1,2-dianteisoheptadecanoyl-sn-glycerol 3-phosphate <=> PPi + H+ + CDP-1,2-dianteisoheptadecanoylglycerol  (cytosol)
   Genes: PL11_RS09595

24. anteisoheptadecanoyl-CDPdiacylglycerol:sn-glycerol-3-phosphate 3-phosphatidyltransferase, EC 2.7.8.5
   Glycerol-3-phosphate + CDP-1,2-dianteisoheptadecanoylglycerol <=> CMP + Dianteisoheptadecanoylphosphatidylglycerophosphate  (cytosol)
   Genes: PL11_RS09915

25. anteisoheptadecanoyl-Phosphatidylglycerophosphate phosphohydrolase, EC 3.1.3.27
   H2O + Dianteisoheptadecanoylphosphatidylglycerophosphate => Phosphate + H+ + Dianteisoheptadecanoylphosphatidylglycerol  (cytosol)

26. anteisoheptadecanoyl-cardiolipin synthase
   2 Dianteisoheptadecanoylphosphatidylglycerol <=> Glycerol + Anteisoheptadecanoylcardiolipin (B. subtilis)  (cytosol)
   Genes: PL11_RS04560

27. stearoyl-cardiolipin synthase
   2 Phosphatidylglycerol dioctadecanoyl <=> Glycerol + Stearoylcardiolipin (B. subtilis)  (cytosol)
   Genes: PL11_RS04560

28. isoheptadecanoyl-cardiolipin synthase
   2 Diisoheptadecanoylphosphatidylglycerol <=> Glycerol + Isoheptadecanoylcardiolipin (B. subtilis)  (cytosol)
   Genes: PL11_RS04560

29. myristoyl-cardiolipin synthase
   2 Phosphatidylglycerol ditetradecanoyl <=> Glycerol + Myristoylcardiolipin (B. subtilis)  (cytosol)
   Genes: PL11_RS04560

30. isohexadecanoyl-cardiolipin synthase
   2 Diisohexadecanoylphosphatidylglycerol <=> Glycerol + Isohexadecanoylcardiolipin (B. subtilis)  (cytosol)
   Genes: PL11_RS04560

31. isopentadecanoyl-cardiolipin synthase
   2 Diisopentadecanoylphosphatidylglycerol <=> Glycerol + Isopentadecanoylcardiolipin (B. subtilis)  (cytosol)
   Genes: PL11_RS04560

32. palmitoyl-cardiolipin synthase
   2 Phosphatidylglycerol dihexadecanoyl <=> Glycerol + Palmitoylcardiolipin (B. subtilis)  (cytosol)
   Genes: PL11_RS04560

33. isotetradecanoyl-cardiolipin synthase
   2 Diisotetradecanoylphosphatidylglycerol <=> Glycerol + Isotetradecanoylcardiolipin (B. subtilis)  (cytosol)
   Genes: PL11_RS04560

34. anteisopentadecanoyl-cardiolipin synthase
   2 Dianteisopentadecanoylphosphatidylglycerol <=> Glycerol + Anteisopentadecanoylcardiolipin (B. subtilis)  (cytosol)
   Genes: PL11_RS04560

35. GramPositiveBiomass auto biomass
   41.2914 ATP + 0.00793966 NAD + 0.00793966 NADP + 0.00793966 CoA + 0.00793966 FAD + 0.00793966 Pyridoxal phosphate + 0.00793966 S-Adenosyl-L-methionine + 0.261005 L-Glutamate + 0.00793966 Heme + 0.00793966 Mn2+ + 0.409331 Glycine + 0.00793966 Zn2+ + 0.267561 L-Alanine + 0.0424026 GTP + 0.323695 L-Lysine + 0.148326 L-Aspartate + 0.00793966 GSH + 0.00793966 Sulfate + 0.193398 L-Arginine + 0.0261242 CTP + 0.261005 L-Glutamine + 0.216753 L-Serine + 0.00793966 TPP + 0.00793966 Cu2+ + 0.113498 L-Methionine + 0.0282247 UTP + 0.00793966 Ca2+ + 0.0544956 L-Tryptophan + 0.176189 L-Phenylalanine + 41.257 H+ + 0.11104 L-Tyrosine + 0.056954 L-Cysteine + 0.00793966 Tetrahydrofolate + 0.00793966 Cl- + 0.34746 L-Leucine + 0.0161795 dATP + 0.00793966 Putrescine + 0.0819482 L-Histidine + 0.161028 L-Proline + 0.148326 L-Asparagine + 0.00793966 Co2+ + 0.307716 L-Valine + 0.186842 L-Threonine + 0.00793966 Calomide + 0.00793966 10-Formyltetrahydrofolate + 0.00793966 K+ + 0.00793966 Riboflavin + 0.0106967 dGTP + 0.00793966 Mg + 0.00793966 Spermidine + 0.270429 L-Isoleucine + 0.00793966 5-Methyltetrahydrofolate + 0.0106967 dCTP + 0.0161795 TTP + 0.00793966 Siroheme + 0.00180606 Bactoprenyl diphosphate + 0.00793966 Fe2+ + 0.00793966 fe3 + 0.00180606 tcam + 0.00793966 ACP + 0.00793966 2-Demethylmenaquinone 8 + 0.00793966 Menaquinone 8 + 0.00858713 phosphatidylethanolamine dioctadecanoyl + 0.00858713 Phosphatidylglycerol dioctadecanoyl + 0.00793966 Ubiquinone-8 + 0.00180606 Peptidoglycan polymer (n subunits) + 0.00180606 glycerol teichoic acid (n=45), linked, unsubstituted + 0.00180606 glycerol teichoic acid (n=45), linked, D-ala substituted + 0.00180606 glycerol teichoic acid (n=45), linked, glucose substituted + 0.00858713 Diisoheptadecanoylphosphatidylethanolamine + 0.00858713 Dianteisoheptadecanoylphosphatidylethanolamine + 0.00858713 Diisoheptadecanoylphosphatidylglycerol + 0.00858713 Dianteisoheptadecanoylphosphatidylglycerol + 0.00180606 Stearoyllipoteichoic acid (n=24), linked, unsubstituted + 0.00180606 Isoheptadecanoyllipoteichoic acid (n=24), linked, unsubstituted + 0.00180606 Anteisoheptadecanoyllipoteichoic acid (n=24), linked, unsubstituted + 0.00180606 Stearoyllipoteichoic acid (n=24), linked, glucose substituted + 0.00180606 Isoheptadecanoyllipoteichoic acid (n=24), linked, glucose substituted + 0.00180606 Anteisoheptadecanoyllipoteichoic acid (n=24), linked, glucose substituted + 0.00180606 Stearoyllipoteichoic acid (n=24), linked, N-acetyl-D-glucosamine + 0.00180606 Isoheptadecanoyllipoteichoic acid (n=24), linked, N-acetyl-D-glucosamine + 0.00180606 Anteisoheptadecanoyllipoteichoic acid (n=24), linked, N-acetyl-D-glucosamine + 0.00180606 Stearoyllipoteichoic acid (n=24), linked, D-alanine substituted + 0.00180606 Isoheptadecanoyllipoteichoic acid (n=24), linked, D-alanine substituted + 0.00180606 Anteisoheptadecanoyllipoteichoic acid (n=24), linked, D-alanine substituted + 0.00858713 Stearoylcardiolipin (B. subtilis) + 0.00858713 Isoheptadecanoylcardiolipin (B. subtilis) + 0.00858713 Anteisoheptadecanoylcardiolipin (B. subtilis) + Protein biosynthesis + DNA replication + RNA transcription => 45.354 H2O + 41.257 ADP + 41.2491 Phosphate + 0.184899 PPi + 0.00793966 Dimethylbenzimidazole + 0.00793966 Cobinamide + Biomass + 0.00793966 apo-ACP + 0.00722423 Peptidoglycan polymer (n-1 subunits)  (cytosol)

36. Teichoic acid (glucose substituted) export, EC 3.6.3.40
   Prenol-45n teichoic acid-glucose substituted + Peptidoglycan polymer (n-1 subunits) <=> H+ + Undecaprenylphosphate + glycerol teichoic acid (n=45), linked, glucose substituted  (cytosol)
   Genes: PL11_RS09450 and PL11_RS08130

37. Teichoic acid (unsubstituted) export, EC 3.6.3.40
   Prenol-45n teichoic acid + Peptidoglycan polymer (n-1 subunits) <=> H+ + Undecaprenylphosphate + glycerol teichoic acid (n=45), linked, unsubstituted  (cytosol)
   Genes: PL11_RS09450 and PL11_RS08130

38. Teichoic acid (D-alanine substituted) export, EC 3.6.3.40
   Prenol-45n teichoic acid-alanine substituted + Peptidoglycan polymer (n-1 subunits) <=> H+ + Undecaprenylphosphate + glycerol teichoic acid (n=45), linked, D-ala substituted  (cytosol)
   Genes: PL11_RS09450 and PL11_RS08130

39. Peptidoglycan subunit synthesis
   Undecaprenyl-diphospho-N-acetylmuramoyl--N-acetylglucosamine-L-ala-D-glu-meso-2-6-diaminopimeloyl-D-ala-D-ala + Peptidoglycan polymer (n-1 subunits) <=> Bactoprenyl diphosphate + Peptidoglycan polymer (n subunits)  (cytosol)
   Genes: PL11_RS09130 and PL11_RS08390

40. anteisoheptadecanoyl-CDPdiacylglycerol-serine O-phosphatidyltransferase, EC 2.7.8.8
   L-Serine + CDP-1,2-dianteisoheptadecanoylglycerol => CMP + 2 H+ + Dianteisoheptadecanoylphosphatidylserine  (cytosol)

41. anteisoheptadecanoyl-phosphatidylserine decarboxylase, EC 4.1.1.65
   2 H+ + Dianteisoheptadecanoylphosphatidylserine => CO2 + Dianteisoheptadecanoylphosphatidylethanolamine  (cytosol)

42. anteisoheptadecanoyl-glycerol-3-phosphate O-acyltransferase, EC 2.3.1.15
   Glycerol-3-phosphate + fa12coa => CoA + 1-anteisoheptadecanoyl-sn-glycerol 3-phosphate  (cytosol)
   Genes: PL11_RS08970 and PL11_RS08890

43. 12-methyl-tetra-decanoyl-ACP:[acyl-carrier-protein] transferase, EC 2.3.1.0
   CoA + 2 H+ + 12-methyl-tetra-decanoyl-ACP <=> fa4coa + ACP  (cytosol)
   Genes: PL11_RS06800

44. anteisopentadecanoyl-glycerol-3-phosphate O-acyltransferase, EC 2.3.1.15
   Glycerol-3-phosphate + fa4coa => CoA + 1-anteisopentadecanoyl-sn-glycerol 3-phosphate  (cytosol)
   Genes: PL11_RS08970 and PL11_RS08890

45. anteisopentadecanoyl-1-acylglycerol-3-phosphate O-acyltransferase, EC 2.3.1.51
   fa4coa + 1-anteisopentadecanoyl-sn-glycerol 3-phosphate => CoA + H+ + 1,2-dianteisopentadecanoyl-sn-glycerol 3-phosphate  (cytosol)
   Genes: PL11_RS09650

46. anteisopentadecanoyl-phosphatidate cytidylyltransferase, EC 2.7.7.41
   CTP + 1,2-dianteisopentadecanoyl-sn-glycerol 3-phosphate <=> PPi + H+ + CDP-1,2-dianteisopentadecanoylglycerol  (cytosol)
   Genes: PL11_RS09595

47. anteisopentadecanoyl-CDPdiacylglycerol:sn-glycerol-3-phosphate 3-phosphatidyltransferase, EC 2.7.8.5
   Glycerol-3-phosphate + CDP-1,2-dianteisopentadecanoylglycerol <=> CMP + Dianteisopentadecanoylphosphatidylglycerophosphate  (cytosol)
   Genes: PL11_RS09915

48. anteisopentadecanoyl-Diacylglycerol kinase, EC 2.7.1.107
   ATP + 1,2-Dianteisopentadecanoyl-sn-glycerol <=> ADP + 1,2-dianteisopentadecanoyl-sn-glycerol 3-phosphate  (cytosol)
   Genes: PL11_RS09410

49. 12-methyl-tridecanoyl-ACP:[acyl-carrier-protein] transferase, EC 2.3.1.0
   CoA + 2 H+ + 12-methyl-tridecanoyl-ACP <=> fa1coa + ACP  (cytosol)
   Genes: PL11_RS06800

50. isotetradecanoyl-1-acylglycerol-3-phosphate O-acyltransferase, EC 2.3.1.51
   fa1coa + 1-isotetradecanoyl-sn-glycerol 3-phosphate => CoA + H+ + 1,2-diisotetradecanoyl-sn-glycerol 3-phosphate  (cytosol)
   Genes: PL11_RS09650

51. isotetradecanoyl-phosphatidate cytidylyltransferase, EC 2.7.7.41
   CTP + 1,2-diisotetradecanoyl-sn-glycerol 3-phosphate <=> PPi + H+ + CDP-1,2-diisotetradecanoylglycerol  (cytosol)
   Genes: PL11_RS09595

52. isotetradecanoyl-CDPdiacylglycerol:sn-glycerol-3-phosphate 3-phosphatidyltransferase, EC 2.7.8.5
   Glycerol-3-phosphate + CDP-1,2-diisotetradecanoylglycerol <=> CMP + Diisotetradecanoylphosphatidylglycerophosphate  (cytosol)
   Genes: PL11_RS09915

53. isotetradecanoyl-Diacylglycerol kinase, EC 2.7.1.107
   ATP + 1,2-Diisotetradecanoyl-sn-glycerol <=> ADP + 1,2-diisotetradecanoyl-sn-glycerol 3-phosphate  (cytosol)
   Genes: PL11_RS09410

54. isotetradecanoyl-glycerol-3-phosphate O-acyltransferase, EC 2.3.1.15
   Glycerol-3-phosphate + fa1coa => CoA + 1-isotetradecanoyl-sn-glycerol 3-phosphate  (cytosol)
   Genes: PL11_RS08970 and PL11_RS08890

55. 15-methyl-hexa-decanoyl-ACP:[acyl-carrier-protein] transferase, EC 2.3.1.0
   CoA + 2 H+ + 15-methyl-hexa-decanoyl-ACP <=> fa11coa + ACP  (cytosol)
   Genes: PL11_RS06800

56. isoheptadecanoyl-glycerol-3-phosphate O-acyltransferase, EC 2.3.1.15
   Glycerol-3-phosphate + fa11coa => CoA + 1-isoheptadecanoyl-sn-glycerol 3-phosphate  (cytosol)
   Genes: PL11_RS08970 and PL11_RS08890

57. isoheptadecanoyl-1-acylglycerol-3-phosphate O-acyltransferase, EC 2.3.1.51
   fa11coa + 1-isoheptadecanoyl-sn-glycerol 3-phosphate => CoA + H+ + 1,2-diisoheptadecanoyl-sn-glycerol 3-phosphate  (cytosol)
   Genes: PL11_RS09650

58. isoheptadecanoyl-Diacylglycerol kinase, EC 2.7.1.107
   ATP + 1,2-Diisoheptadecanoyl-sn-glycerol <=> ADP + 1,2-diisoheptadecanoyl-sn-glycerol 3-phosphate  (cytosol)
   Genes: PL11_RS09410

59. isoheptadecanoyl-phosphatidate cytidylyltransferase, EC 2.7.7.41
   CTP + 1,2-diisoheptadecanoyl-sn-glycerol 3-phosphate <=> PPi + H+ + CDP-1,2-diisoheptadecanoylglycerol  (cytosol)
   Genes: PL11_RS09595

60. isoheptadecanoyl-CDPdiacylglycerol:sn-glycerol-3-phosphate 3-phosphatidyltransferase, EC 2.7.8.5
   Glycerol-3-phosphate + CDP-1,2-diisoheptadecanoylglycerol <=> CMP + Diisoheptadecanoylphosphatidylglycerophosphate  (cytosol)
   Genes: PL11_RS09915

61. isoheptadecanoyl-Phosphatidylglycerophosphate phosphohydrolase, EC 3.1.3.27
   H2O + Diisoheptadecanoylphosphatidylglycerophosphate => Phosphate + H+ + Diisoheptadecanoylphosphatidylglycerol  (cytosol)

62. isoheptadecanoyl-CDPdiacylglycerol-serine O-phosphatidyltransferase, EC 2.7.8.8
   L-Serine + CDP-1,2-diisoheptadecanoylglycerol => CMP + 2 H+ + Diisoheptadecanoylphosphatidylserine  (cytosol)

63. isoheptadecanoyl-phosphatidylserine decarboxylase, EC 4.1.1.65
   2 H+ + Diisoheptadecanoylphosphatidylserine => CO2 + Diisoheptadecanoylphosphatidylethanolamine  (cytosol)

64. 14-methyl-pentadecanoyl-ACP:[acyl-carrier-protein] transferase, EC 2.3.1.0
   CoA + 2 H+ + 14-methyl-pentadecanoyl-ACP <=> fa6coa + ACP  (cytosol)
   Genes: PL11_RS06800

65. isohexadecanoyl-1-acylglycerol-3-phosphate O-acyltransferase, EC 2.3.1.51
   fa6coa + 1-isohexadecanoyl-sn-glycerol 3-phosphate => CoA + H+ + 1,2-diisohexadecanoyl-sn-glycerol 3-phosphate  (cytosol)
   Genes: PL11_RS09650

66. isohexadecanoyl-phosphatidate cytidylyltransferase, EC 2.7.7.41
   CTP + 1,2-diisohexadecanoyl-sn-glycerol 3-phosphate <=> PPi + H+ + CDP-1,2-diisohexadecanoylglycerol  (cytosol)
   Genes: PL11_RS09595

67. isohexadecanoyl-CDPdiacylglycerol:sn-glycerol-3-phosphate 3-phosphatidyltransferase, EC 2.7.8.5
   Glycerol-3-phosphate + CDP-1,2-diisohexadecanoylglycerol <=> CMP + Diisohexadecanoylphosphatidylglycerophosphate  (cytosol)
   Genes: PL11_RS09915

68. isohexadecanoyl-Diacylglycerol kinase, EC 2.7.1.107
   ATP + 1,2-Diisohexadecanoyl-sn-glycerol <=> ADP + 1,2-diisohexadecanoyl-sn-glycerol 3-phosphate  (cytosol)
   Genes: PL11_RS09410

69. isohexadecanoyl-glycerol-3-phosphate O-acyltransferase, EC 2.3.1.15
   Glycerol-3-phosphate + fa6coa => CoA + 1-isohexadecanoyl-sn-glycerol 3-phosphate  (cytosol)
   Genes: PL11_RS08970 and PL11_RS08890

70. 3-methylbutanoyl-CoA:[acyl-carrier-protein] transferase, EC 2.3.1.0
   Isovaleryl-CoA + ACP <=> CoA + H+ + isovaleryl-ACP  (cytosol)
   Genes: PL11_RS06800

71. 3-methylbutanoyl-ACP:malonyl-[acyl-carrier-protein] C-acyltransferase (decarboxylating), EC 2.3.1.0
   Malonyl-acyl-carrierprotein- + isovaleryl-ACP => CO2 + ACP + 5-methyl-3-oxo-hexanoyl-ACP  (cytosol)
   Genes: PL11_RS06790 and PL11_RS06810

72. 5-methyl-3-oxo-hexanoyl-ACP:NADP+ oxidoreductase, EC 1.1.1.0
   NADPH + H+ + 5-methyl-3-oxo-hexanoyl-ACP <=> NADP + 5-methyl-3-hydroxy-hexanoyl-ACP  (cytosol)
   Genes: PL11_RS01175 and PL11_RS06805 and PL11_RS01425

73. 5-methyl-3-hydroxy-hexanoyl-ACP hydro-lyase, EC 4.2.1.0
   5-methyl-3-hydroxy-hexanoyl-ACP => H2O + 5-methyl-trans-hex-2-enoyl-ACP  (cytosol)

74. 5-methyl-trans-hex-2-enoyl-ACP:NAD+ oxidoreductase (A-specific), EC 1.3.1.0
   NADH + H+ + 5-methyl-trans-hex-2-enoyl-ACP => NAD + 5-methyl-hexanoyl-ACP  (cytosol)
   Genes: PL11_RS06840

75. 5-methyl-hexanoyl-ACP:malonyl-[acyl-carrier-protein] C-acyltransferase (decarboxylating), EC 2.3.1.0
   Malonyl-acyl-carrierprotein- + 5-methyl-hexanoyl-ACP => CO2 + ACP + 7-methyl-3-oxo-octanoyl-ACP  (cytosol)
   Genes: PL11_RS06790 and PL11_RS06810

76. 7-methyl-3-oxo-octanoyl-ACP:NADP+ oxidoreductase, EC 1.1.1.0
   NADPH + H+ + 7-methyl-3-oxo-octanoyl-ACP <=> NADP + 7-methyl-3-hydroxy-octanoyl-ACP  (cytosol)
   Genes: PL11_RS01175 and PL11_RS06805 and PL11_RS01425

77. 7-methyl-3-hydroxy-octanoyl-ACP hydro-lyase, EC 4.2.1.0
   7-methyl-3-hydroxy-octanoyl-ACP => H2O + 7-methyl-trans-oct-2-enoyl-ACP  (cytosol)

78. 7-methyl-trans-oct-2-enoyl-ACP:NAD+ oxidoreductase (A-specific), EC 1.3.1.0
   NADH + H+ + 7-methyl-trans-oct-2-enoyl-ACP => NAD + 7-methyl-octanoyl-ACP  (cytosol)
   Genes: PL11_RS06840

79. 7-methyl-octanoyl-ACP:malonyl-[acyl-carrier-protein] C-acyltransferase (decarboxylating), EC 2.3.1.0
   Malonyl-acyl-carrierprotein- + 7-methyl-octanoyl-ACP => CO2 + ACP + 9-methyl-3-oxo-decanoyl-ACP  (cytosol)
   Genes: PL11_RS06790 and PL11_RS06810

80. 9-methyl-3-oxo-decanoyl-ACP:NADP+ oxidoreductase, EC 1.1.1.0
   NADPH + H+ + 9-methyl-3-oxo-decanoyl-ACP <=> NADP + 9-methyl-3-hydroxy-decanoyl-ACP  (cytosol)
   Genes: PL11_RS01175 and PL11_RS06805 and PL11_RS01425

81. 9-methyl-3-hydroxy-decanoyl-ACP hydro-lyase, EC 4.2.1.0
   9-methyl-3-hydroxy-decanoyl-ACP => H2O + 9-methyl-trans-dec-2-enoyl-ACP  (cytosol)

82. 9-methyl-trans-dec-2-enoyl-ACP:NAD+ oxidoreductase (A-specific), EC 1.3.1.0
   NADH + H+ + 9-methyl-trans-dec-2-enoyl-ACP => NAD + 9-methyl-decanoyl-ACP  (cytosol)
   Genes: PL11_RS06840

83. 9-methyl-decanoyl-ACP:malonyl-[acyl-carrier-protein] C-acyltransferase (decarboxylating), EC 2.3.1.0
   Malonyl-acyl-carrierprotein- + 9-methyl-decanoyl-ACP => CO2 + ACP + 11-methyl-3-oxo-dodecanoyl-ACP  (cytosol)
   Genes: PL11_RS06790 and PL11_RS06810

84. 11-methyl-3-oxo-dodecanoyl-ACP:NADP+ oxidoreductase, EC 1.1.1.0
   NADPH + H+ + 11-methyl-3-oxo-dodecanoyl-ACP <=> NADP + 11-methyl-3-hydroxy-dodecanoyl-ACP  (cytosol)
   Genes: PL11_RS01175 and PL11_RS06805 and PL11_RS01425

85. 11-methyl-3-hydroxy-dodecanoyl-ACP hydro-lyase, EC 4.2.1.0
   11-methyl-3-hydroxy-dodecanoyl-ACP => H2O + 11-methyl-trans-dodec-2-enoyl-ACP  (cytosol)

86. 11-methyl-trans-dodec-2-enoyl-ACP:NAD+ oxidoreductase (A-specific), EC 1.3.1.0
   NADH + H+ + 11-methyl-trans-dodec-2-enoyl-ACP => NAD + 11-methyl-dodecanoyl-ACP  (cytosol)
   Genes: PL11_RS06840

87. 11-methyl-dodecanoyl-ACP:malonyl-[acyl-carrier-protein] C-acyltransferase (decarboxylating), EC 2.3.1.0
   Malonyl-acyl-carrierprotein- + 11-methyl-dodecanoyl-ACP => CO2 + ACP + 13-methyl-3-oxo-tetra-decanoyl-ACP  (cytosol)
   Genes: PL11_RS06790 and PL11_RS06810

88. 13-methyl-3-oxo-tetra-decanoyl-ACP:NADP+ oxidoreductase, EC 1.1.1.0
   NADPH + H+ + 13-methyl-3-oxo-tetra-decanoyl-ACP <=> NADP + 13-methyl-3-hydroxy-tetra-decanoyl-ACP  (cytosol)
   Genes: PL11_RS01175 and PL11_RS06805 and PL11_RS01425

89. 13-methyl-3-hydroxy-tetra-decanoyl-ACP hydro-lyase, EC 4.2.1.0
   13-methyl-3-hydroxy-tetra-decanoyl-ACP => H2O + 13-methyl-trans-tetra-dec-2-enoyl-ACP  (cytosol)

90. 13-methyl-trans-tetra-dec-2-enoyl-ACP:NAD+ oxidoreductase (A-specific), EC 1.3.1.0
   NADH + H+ + 13-methyl-trans-tetra-dec-2-enoyl-ACP => NAD + 13-methyl-tetra-decanoyl-ACP  (cytosol)
   Genes: PL11_RS06840

91. 13-methyl-tetra-decanoyl-ACP:malonyl-[acyl-carrier-protein] C-acyltransferase (decarboxylating), EC 2.3.1.0
   Malonyl-acyl-carrierprotein- + 13-methyl-tetra-decanoyl-ACP => CO2 + ACP + 15-methyl-3-oxo-hexa-decanoyl-ACP  (cytosol)
   Genes: PL11_RS06790 and PL11_RS06810

92. 15-methyl-3-oxo-hexa-decanoyl-ACP:NADP+ oxidoreductase, EC 1.1.1.0
   NADPH + H+ + 15-methyl-3-oxo-hexa-decanoyl-ACP <=> NADP + 15-methyl-3-hydroxy-hexa-decanoyl-ACP  (cytosol)
   Genes: PL11_RS01175 and PL11_RS06805 and PL11_RS01425

93. 15-methyl-3-hydroxy-hexa-decanoyl-ACP hydro-lyase, EC 4.2.1.0
   15-methyl-3-hydroxy-hexa-decanoyl-ACP => H2O + 15-methyl-trans-hexa-dec-2-enoyl-ACP  (cytosol)

94. 15-methyl-trans-hexa-dec-2-enoyl-ACP:NAD+ oxidoreductase (A-specific), EC 1.3.1.0
   NADH + H+ + 15-methyl-trans-hexa-dec-2-enoyl-ACP => NAD + 15-methyl-hexa-decanoyl-ACP  (cytosol)
   Genes: PL11_RS06840

95. 4-methyl-3-oxo-pentanoyl-ACP:NADP+ oxidoreductase, EC 1.1.1.0
   NADPH + H+ + 4-methyl-3-oxo-pentanoyl-ACP <=> NADP + 4-methyl-3-hydroxy-pentanoyl-ACP  (cytosol)
   Genes: PL11_RS01175 and PL11_RS06805 and PL11_RS01425

96. 4-methyl-3-oxo-hexanoyl-ACP:NADP+ oxidoreductase, EC 1.1.1.0
   NADPH + H+ + 4-methyl-3-oxo-hexanoyl-ACP <=> NADP + 4-methyl-3-hydroxy-hexanoyl-ACP  (cytosol)
   Genes: PL11_RS01175 and PL11_RS06805 and PL11_RS01425

97. 4-methyl-3-hydroxy-hexanoyl-ACP hydro-lyase, EC 4.2.1.0
   4-methyl-3-hydroxy-hexanoyl-ACP => H2O + 4-methyl-trans-hex-2-enoyl-ACP  (cytosol)

98. 4-methyl-trans-hex-2-enoyl-ACP:NAD+ oxidoreductase (A-specific), EC 1.3.1.0
   NADH + H+ + 4-methyl-trans-hex-2-enoyl-ACP => NAD + 4-methyl-hexanoyl-ACP  (cytosol)
   Genes: PL11_RS06840

99. 4-methyl-hexanoyl-ACP:malonyl-[acyl-carrier-protein] C-acyltransferase (decarboxylating), EC 2.3.1.0
   Malonyl-acyl-carrierprotein- + 4-methyl-hexanoyl-ACP => CO2 + ACP + 6-methyl-3-oxo-octanoyl-ACP  (cytosol)
   Genes: PL11_RS06790 and PL11_RS06810

100. 6-methyl-3-oxo-octanoyl-ACP:NADP+ oxidoreductase, EC 1.1.1.0
   NADPH + H+ + 6-methyl-3-oxo-octanoyl-ACP <=> NADP + 6-methyl-3-hydroxy-octanoyl-ACP  (cytosol)
   Genes: PL11_RS01175 and PL11_RS06805 and PL11_RS01425

101. 6-methyl-3-hydroxy-octanoyl-ACP hydro-lyase, EC 4.2.1.0
   6-methyl-3-hydroxy-octanoyl-ACP => H2O + 6-methyl-trans-oct-2-enoyl-ACP  (cytosol)

102. 6-methyl-trans-oct-2-enoyl-ACP:NAD+ oxidoreductase (A-specific), EC 1.3.1.0
   NADH + H+ + 6-methyl-trans-oct-2-enoyl-ACP => NAD + 6-methyl-octanoyl-ACP  (cytosol)
   Genes: PL11_RS06840

103. 6-methyl-octanoyl-ACP:malonyl-[acyl-carrier-protein] C-acyltransferase (decarboxylating), EC 2.3.1.0
   Malonyl-acyl-carrierprotein- + 6-methyl-octanoyl-ACP => CO2 + ACP + 8-methyl-3-oxo-decanoyl-ACP  (cytosol)
   Genes: PL11_RS06790 and PL11_RS06810

104. 8-methyl-3-oxo-decanoyl-ACP:NADP+ oxidoreductase, EC 1.1.1.0
   NADPH + H+ + 8-methyl-3-oxo-decanoyl-ACP <=> NADP + 8-methyl-3-hydroxy-decanoyl-ACP  (cytosol)
   Genes: PL11_RS01175 and PL11_RS06805 and PL11_RS01425

105. 8-methyl-3-hydroxy-decanoyl-ACP hydro-lyase, EC 4.2.1.0
   8-methyl-3-hydroxy-decanoyl-ACP => H2O + 8-methyl-trans-dec-2-enoyl-ACP  (cytosol)

106. 8-methyl-trans-dec-2-enoyl-ACP:NAD+ oxidoreductase (A-specific), EC 1.3.1.0
   NADH + H+ + 8-methyl-trans-dec-2-enoyl-ACP => NAD + 8-methyl-decanoyl-ACP  (cytosol)
   Genes: PL11_RS06840

107. 8-methyl-decanoyl-ACP:malonyl-[acyl-carrier-protein] C-acyltransferase (decarboxylating), EC 2.3.1.0
   Malonyl-acyl-carrierprotein- + 8-methyl-decanoyl-ACP => CO2 + ACP + 10-methyl-3-oxo-dodecanoyl-ACP  (cytosol)
   Genes: PL11_RS06790 and PL11_RS06810

108. 10-methyl-3-oxo-dodecanoyl-ACP:NADP+ oxidoreductase, EC 1.1.1.0
   NADPH + H+ + 10-methyl-3-oxo-dodecanoyl-ACP <=> NADP + 10-methyl-3-hydroxy-dodecanoyl-ACP  (cytosol)
   Genes: PL11_RS01175 and PL11_RS06805 and PL11_RS01425